A KEGG organism pathway
Organism: Brucella suis VBI22 (Prokaryotes > Bacteria > Alphaproteobacteria > Brucella)
Derived from the reference map by orthology, which does not show that the pathway is active here.

Genes
  secY (BSVBI22_A1209): preprotein translocase subunit SecY [K03076]
  secE (BSVBI22_A1246): preprotein translocase subunit SecE [K03073]
  secG (BSVBI22_A1133): preprotein translocase subunit SecG [K03075]
  BSVBI22_A0887: SecD/SecF family protein-export membrane protein [K12257]
  BSVBI22_A1320: bifunctional preprotein translocase subunit SecD/SecF [K12257]
  BSVBI22_A0886: preprotein translocase, YajC subunit [K03210]
  BSVBI22_B1014: putative inner membrane protein translocase component YidC [K03217]
  secA (BSVBI22_A1941): preprotein translocase subunit SecA [K03070; EC 7.4.2.8]
  secB (BSVBI22_A2068): preprotein translocase subunit SecB [K03071]
  ffh (BSVBI22_A1822): signal recognition particle protein [K03106; EC 3.6.5.4]
  ftsY (BSVBI22_A1930): signal recognition particle-docking protein FtsY [K03110]
  tatA (BSVBI22_A0878): twin arginine translocase protein [K03116]
  BSVBI22_A0879: sec-independent translocase [K03117]
  tatC (BSVBI22_A0880): Sec-independent protein translocase protein TatC [K03118]
  BSVBI22_A0656: signal peptidase I [K03100; EC 3.4.21.89]
  lspA (BSVBI22_A0149): lipoprotein signal peptidase [K03101; EC 3.4.23.36]

This pathway is Protein export - Brucella suis VBI22.
KEGG pathway bsv03060
Class: Genetic Information Processing > Folding, sorting and degradation
